One subsystem of NeL1_transposed_filled_constrained (YahyaFarooqi/AntiGEM), a genome-scale metabolic model of Bacillus subtilis subsp. subtilis str. 168: 9 reactions and 6 genes.
The model file names no subsystems; reactions are grouped by the subsystem or pathway that their identifiers have in BiGG, VMH, KEGG or MetaCyc, so a group may be only a fragment of its pathway.

- Acetate [extracellular space] + H+ [extracellular space] <-> Acetate [cytosol] + H+ [cytosol]. Acetate reversible transport via proton symport, no gene assigned.
- CO2 [extracellular space] <-> CO2 [cytosol]. CO2 transporter via diffusion, no gene assigned.
- Citrate [extracellular space] + H+ [extracellular space] <-> Citrate [cytosol] + H+ [cytosol]. Citrate reversible transport via symport, encoded by cimH [BSU38770] or yraO [BSU26860].
- Glycine [extracellular space] + H+ [extracellular space] <-> Glycine [cytosol] + H+ [cytosol]. Glycine reversible transport via proton symport, no gene assigned.
- H2O [extracellular space] <-> H2O [cytosol]. H2O transport via diffusion, no gene assigned.
- Glycolate [extracellular space] + H+ [extracellular space] <-> Glycolate [cytosol] + H+ [cytosol]. Glycolate transport via proton symport, reversible, encoded by lctP [BSU03060] or lutP [BSU34190].
- O2 [extracellular space] <-> O2 [cytosol]. O2 transport  diffusion, no gene assigned.
- Ammonium [extracellular space] <-> Ammonium [cytosol]. Ammonia reversible transport, encoded by amtB [BSU36510].
- H+ [extracellular space] + Phosphate [extracellular space] <-> H+ [cytosol] + Phosphate [cytosol]. Phosphate reversible transport via symport, encoded by pitB [BSU12840].

Genes: cimH, yraO, lctP, lutP, amtB, pitB

Subsystem: Transport, extracellular